Pathway: 2-Oxocarboxylic acid metabolism - Ralstonia wenshanensis
KEGG pathway rwe01210
Organism: Ralstonia wenshanensis (Prokaryotes > Bacteria > Betaproteobacteria > Ralstonia)
Genes are placed on KEGG's reference pathway by orthology. The organism may not use every step.
Only part of this genome's gene assignments is listed here.
Class: Pathway map

[Valine/isoleucine biosynthesis, pyruvate => valine / 2-oxobutanoate => isoleucine (module M00019, complete in this genome)]
(1) Pyruvate => (S)-2-Acetolactate. (S)-2-Acetolactate + CO2 <=> 2 Pyruvate (R00226, EC 2.2.1.6). Catalysed by acetolactate synthase I/II/III large subunit: KOL96_07575, KOL96_14310, KOL96_17430; acetolactate synthase I/III small subunit: ilvN (KOL96_17425).
(2) (S)-2-Acetolactate <=> 3-Hydroxy-3-methyl-2-oxobutanoic acid (R05071, EC 1.1.1.86). Catalysed by ketol-acid reductoisomerase: ilvC (KOL96_17420).
(3) 3-Hydroxy-3-methyl-2-oxobutanoic acid => (R)-2,3-Dihydroxy-3-methylbutanoate. (R)-2,3-Dihydroxy-3-methylbutanoate + NADP+ <=> 3-Hydroxy-3-methyl-2-oxobutanoic acid + NADPH + H+ (R04440, EC 1.1.1.86). Catalysed by ketol-acid reductoisomerase: ilvC.
Alternative to steps 2-3: (S)-2-Acetolactate => (R)-2,3-Dihydroxy-3-methylbutanoate. (R)-2,3-Dihydroxy-3-methylbutanoate + NADP+ <=> (S)-2-Acetolactate + NADPH + H+ (R04439, EC 1.1.1.86). Catalysed by ketol-acid reductoisomerase: ilvC.
(4) (R)-2,3-Dihydroxy-3-methylbutanoate => 3-Methyl-2-oxobutanoic acid. (R)-2,3-Dihydroxy-3-methylbutanoate <=> 3-Methyl-2-oxobutanoic acid + H2O (R04441, EC 4.2.1.9). Catalysed by dihydroxy-acid dehydratase: ilvD (KOL96_19140), ilvD (KOL96_19245).
(5) 3-Methyl-2-oxobutanoic acid <=> L-Valine. L-Valine + 2-Oxoglutarate <=> 3-Methyl-2-oxobutanoic acid + L-Glutamate (R01214, EC 2.6.1.42). Catalysed by branched-chain amino acid aminotransferase: KOL96_02440.
(6) New starting compound: 2-Oxobutanoate => (S)-2-Aceto-2-hydroxybutanoate. Pyruvate + 2-Oxobutanoate <=> (S)-2-Aceto-2-hydroxybutanoate + CO2 (R08648, EC 2.2.1.6). Catalysed by acetolactate synthase I/II/III large subunit: KOL96_07575, KOL96_14310, KOL96_17430; acetolactate synthase I/III small subunit: ilvN.
(7) (S)-2-Aceto-2-hydroxybutanoate <=> (R)-3-Hydroxy-3-methyl-2-oxopentanoate (R05069, EC 1.1.1.86). Catalysed by ketol-acid reductoisomerase: ilvC.
(8) (R)-3-Hydroxy-3-methyl-2-oxopentanoate => (R)-2,3-Dihydroxy-3-methylpentanoate. (R)-2,3-Dihydroxy-3-methylpentanoate + NADP+ <=> (R)-3-Hydroxy-3-methyl-2-oxopentanoate + NADPH + H+ (R05068, EC 1.1.1.86). Catalysed by ketol-acid reductoisomerase: ilvC.
(9) (R)-2,3-Dihydroxy-3-methylpentanoate => (S)-3-Methyl-2-oxopentanoic acid. (R)-2,3-Dihydroxy-3-methylpentanoate <=> (S)-3-Methyl-2-oxopentanoic acid + H2O (R05070, EC 4.2.1.9). Catalysed by dihydroxy-acid dehydratase: ilvD.
(10) (S)-3-Methyl-2-oxopentanoic acid <=> L-Isoleucine. L-Isoleucine + 2-Oxoglutarate <=> (S)-3-Methyl-2-oxopentanoic acid + L-Glutamate (R02199, EC 2.6.1.42). Catalysed by branched-chain amino acid aminotransferase: KOL96_02440.

[Citrate cycle, first carbon oxidation, oxaloacetate => 2-oxoglutarate (module M00010, complete in this genome)]
(1) Oxaloacetate + Acetyl-CoA => Citrate. Citrate + CoA <=> Acetyl-CoA + H2O + Oxaloacetate (R00351, EC 2.3.3.1, 2.3.3.5). Catalysed by citrate synthase: KOL96_14735, gltA (KOL96_17005), KOL96_23425; 2-methylcitrate synthase: prpC (KOL96_04030).
(2) Citrate => Isocitrate. Citrate <=> cis-Aconitate + H2O (R01325, EC 4.2.1.3). Catalysed by aconitate hydratase: acnA (KOL96_17065); aconitate hydratase 2 / 2-methylisocitrate dehydratase: acnB (KOL96_07800). Then: Isocitrate <=> cis-Aconitate + H2O (R01900, EC 4.2.1.3). Catalysed by aconitate hydratase: acnA; aconitate hydratase 2 / 2-methylisocitrate dehydratase: acnB. Alternatively: Citrate <=> Isocitrate (R01324, EC 4.2.1.3). Catalysed by aconitate hydratase: acnA; aconitate hydratase 2 / 2-methylisocitrate dehydratase: acnB.
(3) Isocitrate => 2-Oxoglutarate. Isocitrate + NADP+ <=> Oxalosuccinate + NADPH + H+ (R01899, EC 1.1.1.42). Catalysed by isocitrate dehydrogenase: icd (KOL96_19490). Then: Oxalosuccinate <=> 2-Oxoglutarate + CO2 (R00268, EC 1.1.1.42). Catalysed by isocitrate dehydrogenase: icd. Alternatively: Isocitrate + NADP+ <=> 2-Oxoglutarate + CO2 + NADPH + H+ (R00267, EC 1.1.1.42). Catalysed by isocitrate dehydrogenase: icd.

[Ornithine biosynthesis, glutamate => ornithine (module M00028, complete in this genome)]
(1) L-Glutamate => N-Acetyl-L-glutamate. Acetyl-CoA + L-Glutamate <=> CoA + N-Acetyl-L-glutamate (R00259, EC 2.3.1.1). Catalysed by glutamate N-acetyltransferase / amino-acid N-acetyltransferase: argJ (KOL96_20985); amino-acid N-acetyltransferase: argA (KOL96_13455).
(2) N-Acetyl-L-glutamate => N-Acetyl-L-glutamate 5-phosphate. ATP + N-Acetyl-L-glutamate <=> ADP + N-Acetyl-L-glutamate 5-phosphate (R02649, EC 2.7.2.8). Catalysed by acetylglutamate kinase: argB (KOL96_24315).
(3) N-Acetyl-L-glutamate 5-phosphate => N-Acetyl-L-glutamate 5-semialdehyde. N-Acetyl-L-glutamate 5-semialdehyde + Orthophosphate + NADP+ <=> N-Acetyl-L-glutamate 5-phosphate + NADPH + H+ (R03443, EC 1.2.1.38). Catalysed by N-acetyl-gamma-glutamyl-phosphate reductase: argC (KOL96_08180), argC (KOL96_23730).
(4) N-Acetyl-L-glutamate 5-semialdehyde => N-Acetylornithine. N-Acetylornithine + 2-Oxoglutarate <=> N-Acetyl-L-glutamate 5-semialdehyde + L-Glutamate (R02283, EC 2.6.1.11). Catalysed by acetylornithine/N-succinyldiaminopimelate aminotransferase: KOL96_19290.
(5) N-Acetylornithine => L-Ornithine. N-Acetylornithine + H2O <=> Acetate + L-Ornithine (R00669, EC 3.5.1.16). Catalysed by acetylornithine deacetylase: argE (KOL96_15745), argE (KOL96_21155). Alternatively: N-Acetylornithine + L-Glutamate <=> L-Ornithine + N-Acetyl-L-glutamate (R02282, EC 2.3.1.35). Catalysed by glutamate N-acetyltransferase / amino-acid N-acetyltransferase: argJ.

[Leucine biosynthesis, 2-oxoisovalerate => 2-oxoisocaproate (module M00432, complete in this genome)]
(1) 3-Methyl-2-oxobutanoic acid + Acetyl-CoA => alpha-Isopropylmalate. alpha-Isopropylmalate + CoA <=> Acetyl-CoA + 3-Methyl-2-oxobutanoic acid + H2O (R01213, EC 2.3.3.13). Catalysed by 2-isopropylmalate synthase: leuA (KOL96_05790), KOL96_17405.
(2) alpha-Isopropylmalate => (2R,3S)-3-Isopropylmalate. alpha-Isopropylmalate <=> 2-Isopropylmaleate + H2O (R03968, EC 4.2.1.33). Catalysed by 3-isopropylmalate/(R)-2-methylmalate dehydratase large subunit: leuC (KOL96_17000); 3-isopropylmalate/(R)-2-methylmalate dehydratase small subunit: leuD (KOL96_16995). Then: (2R,3S)-3-Isopropylmalate <=> 2-Isopropylmaleate + H2O (R04001, EC 4.2.1.33). Catalysed by 3-isopropylmalate/(R)-2-methylmalate dehydratase large subunit: leuC; 3-isopropylmalate/(R)-2-methylmalate dehydratase small subunit: leuD.
(3) (2R,3S)-3-Isopropylmalate => 4-Methyl-2-oxopentanoate. (2R,3S)-3-Isopropylmalate + NAD+ <=> (2S)-2-Isopropyl-3-oxosuccinate + NADH + H+ (R04426, EC 1.1.1.85). Catalysed by 3-isopropylmalate dehydrogenase: leuB (KOL96_16990). Then: 4-Methyl-2-oxopentanoate + CO2 <=> (2S)-2-Isopropyl-3-oxosuccinate (R01652). Non-enzymatic.

[Isoleucine biosynthesis, pyruvate => 2-oxobutanoate (module M00535, partly present)]
(1) Pyruvate => (R)-2-Methylmalate. Reaction R07399.
(2) (R)-2-Methylmalate => 2-Methylmaleate. (R)-2-Methylmalate <=> 2-Methylmaleate + H2O (R03896, EC 4.2.1.35). Catalysed by 3-isopropylmalate/(R)-2-methylmalate dehydratase large subunit: leuC; 3-isopropylmalate/(R)-2-methylmalate dehydratase small subunit: leuD.
(3) 2-Methylmaleate => D-erythro-3-Methylmalate. 2-Methylmaleate + H2O <=> D-erythro-3-Methylmalate (R03898, EC 4.2.1.35). Catalysed by 3-isopropylmalate/(R)-2-methylmalate dehydratase large subunit: leuC; 3-isopropylmalate/(R)-2-methylmalate dehydratase small subunit: leuD.
(4) D-erythro-3-Methylmalate => 2-Oxobutanoate. 2-Oxobutanoate + CO2 + NADH + H+ <=> D-erythro-3-Methylmalate + NAD+ (R00994, EC 1.1.1.85). Catalysed by 3-isopropylmalate dehydrogenase: leuB.

[Further reactions]
L-Aspartate => 4-Phospho-L-aspartate. ATP + L-Aspartate <=> ADP + 4-Phospho-L-aspartate (R00480, EC 2.7.2.4). Catalysed by aspartate kinase: KOL96_13110.
4-Phospho-L-aspartate => L-Aspartate 4-semialdehyde. L-Aspartate 4-semialdehyde + Orthophosphate + NADP+ <=> 4-Phospho-L-aspartate + NADPH + H+ (R02291, EC 1.2.1.11). Catalysed by aspartate-semialdehyde dehydrogenase: asd (KOL96_16980).
2-Oxoglutarate <=> L-Glutamate. L-Alanine + 2-Oxoglutarate <=> Pyruvate + L-Glutamate (R00258, EC 2.6.1.2). Catalysed by alanine-synthesizing transaminase: KOL96_14175.
Links 2-Oxoglutarate + L-Phenylalanine and L-Glutamate + Phenylpyruvate. L-Phenylalanine + 2-Oxoglutarate <=> Phenylpyruvate + L-Glutamate (R00694, EC 2.6.1.1). Catalysed by aspartate aminotransferase: KOL96_11320.
Links 2-Oxoglutarate + L-Tyrosine and L-Glutamate + 3-(4-Hydroxyphenyl)pyruvate. L-Tyrosine + 2-Oxoglutarate <=> 3-(4-Hydroxyphenyl)pyruvate + L-Glutamate (R00734, EC 2.6.1.1). Catalysed by aspartate aminotransferase: KOL96_11320.
2-Oxoglutarate => Succinyl-CoA. 2-Oxoglutarate + CoA + NAD+ <=> Succinyl-CoA + CO2 + NADH + H+ (R08549, EC 1.2.1.105). Catalysed by 2-oxoglutarate dehydrogenase E1 component: KOL96_13550; dihydrolipoyl dehydrogenase: lpdA (KOL96_13560), lpdA (KOL96_15955); 2-oxoglutarate dehydrogenase E2 component (dihydrolipoamide succinyltransferase): odhB (KOL96_13555).
2-Oxoadipate => Glutaryl-CoA. 2-Oxoadipate + CoA + NAD+ <=> Glutaryl-CoA + CO2 + NADH + H+ (R01933, EC 1.2.1.-). Catalysed by dihydrolipoyl dehydrogenase: lpdA; 2-oxoglutarate dehydrogenase E2 component (dihydrolipoamide succinyltransferase): odhB.
2-Oxoadipate <=> L-2-Aminoadipate. L-2-Aminoadipate + 2-Oxoglutarate <=> 2-Oxoadipate + L-Glutamate (R01939, EC 2.6.1.39). Catalysed by 2-aminoadipate transaminase: KOL96_12275.
Pyruvate => Acetyl-CoA. Pyruvate + CoA + NAD+ <=> Acetyl-CoA + CO2 + NADH + H+ (R00209, EC 1.2.1.104). Catalysed by pyruvate dehydrogenase E1 component subunit alpha: pdhA (KOL96_00955); pyruvate dehydrogenase E1 component subunit beta: KOL96_00960; pyruvate dehydrogenase E1 component: aceE (KOL96_15970), mdeB (KOL96_16405); dihydrolipoyl dehydrogenase: lpdA; pyruvate dehydrogenase E2 component (dihydrolipoyllysine-residue acetyltransferase): aceF (KOL96_15965).
3-Methyl-2-oxobutanoic acid => 2-Methylpropanoyl-CoA. 3-Methyl-2-oxobutanoic acid + CoA + NAD+ <=> 2-Methylpropanoyl-CoA + CO2 + NADH + H+ (R01210, EC 1.2.1.25). Catalysed by dihydrolipoyl dehydrogenase: lpdA.
2-Oxobutanoate <=> (S)-2-Aminobutanoate. (S)-2-Aminobutanoate + 2-Oxoglutarate <=> 2-Oxobutanoate + L-Glutamate (R10991, EC 2.6.1.42). Catalysed by branched-chain amino acid aminotransferase: KOL96_02440.
(S)-3-Methyl-2-oxopentanoic acid => (S)-2-Methylbutanoyl-CoA. (S)-3-Methyl-2-oxopentanoic acid + CoA + NAD+ <=> (S)-2-Methylbutanoyl-CoA + CO2 + NADH + H+ (R03171, EC 1.2.1.25). Catalysed by dihydrolipoyl dehydrogenase: lpdA.
Oxaloacetate <=> L-Aspartate. L-Aspartate + 2-Oxoglutarate <=> Oxaloacetate + L-Glutamate (R00355, EC 2.6.1.1). Catalysed by aspartate aminotransferase: KOL96_11320.
alpha-Isopropylmalate => (2R,3S)-3-Isopropylmalate. (2R,3S)-3-Isopropylmalate <=> alpha-Isopropylmalate (R10170, EC 4.2.1.33). Catalysed by 3-isopropylmalate/(R)-2-methylmalate dehydratase large subunit: leuC; 3-isopropylmalate/(R)-2-methylmalate dehydratase small subunit: leuD.
(2R,3S)-3-Isopropylmalate => 4-Methyl-2-oxopentanoate. (2R,3S)-3-Isopropylmalate + NAD+ <=> 4-Methyl-2-oxopentanoate + CO2 + NADH + H+ (R10052, EC 1.1.1.85). Catalysed by 3-isopropylmalate dehydrogenase: leuB.
4-Methyl-2-oxopentanoate <=> L-Leucine. L-Leucine + 2-Oxoglutarate <=> 4-Methyl-2-oxopentanoate + L-Glutamate (R01090, EC 2.6.1.42). Catalysed by branched-chain amino acid aminotransferase: KOL96_02440.
4-Methyl-2-oxopentanoate => 3-Methylbutanoyl-CoA. 4-Methyl-2-oxopentanoate + CoA + NAD+ <=> 3-Methylbutanoyl-CoA + CO2 + NADH + H+ (R01651, EC 1.2.1.25). Catalysed by dihydrolipoyl dehydrogenase: lpdA.
L-Alanine <=> Pyruvate. L-Alanine + Glyoxylate <=> Pyruvate + Glycine (R00369, EC 2.6.1.-). Catalysed by 2-aminoadipate transaminase: KOL96_12275.
2-(2'-Methylthio)ethylmalic acid <=> 3-(2'-Methylthio)ethylmalic acid (R08620, EC 4.2.1.170). Catalysed by 3-isopropylmalate/(R)-2-methylmalate dehydratase large subunit: leuC.
Links 2-Oxo-5-methylthiopentanoic acid and Homomethionine. 2-Oxo-5-methylthiopentanoic acid + L-Amino acid <=> Homomethionine + 2-Oxo acid (R08622, EC 2.6.1.-). Catalysed by branched-chain amino acid aminotransferase: KOL96_02440.
2-(3'-Methylthio)propylmalic acid <=> 3-(3'-Methylthio)propylmalic acid (R08624, EC 4.2.1.170). Catalysed by 3-isopropylmalate/(R)-2-methylmalate dehydratase large subunit: leuC.
Links 2-Oxo-6-methylthiohexanoic acid and Dihomomethionine. 2-Oxo-6-methylthiohexanoic acid + L-Amino acid <=> Dihomomethionine + 2-Oxo acid (R08626, EC 2.6.1.-). Catalysed by branched-chain amino acid aminotransferase: KOL96_02440.
2-(4'-Methylthio)butylmalic acid <=> 3-(4'-Methylthio)butylmalic acid (R08628, EC 4.2.1.170). Catalysed by 3-isopropylmalate/(R)-2-methylmalate dehydratase large subunit: leuC.
2-(5'-Methylthio)pentylmalic acid <=> 3-(5'-Methylthio)pentylmalic acid (R08634, EC 4.2.1.170). Catalysed by 3-isopropylmalate/(R)-2-methylmalate dehydratase large subunit: leuC.
2-(6'-Methylthio)hexylmalic acid <=> 3-(6'-Methylthio)hexylmalic acid (R08641, EC 4.2.1.170). Catalysed by 3-isopropylmalate/(R)-2-methylmalate dehydratase large subunit: leuC.
2-(7'-Methylthio)heptylmalic acid <=> 3-(7'-Methylthio)heptylmalic acid (R08645, EC 4.2.1.170). Catalysed by 3-isopropylmalate/(R)-2-methylmalate dehydratase large subunit: leuC.

[Modules complete in this genome]
Valine/isoleucine biosynthesis, pyruvate => valine / 2-oxobutanoate => isoleucine (M00019)
Ornithine biosynthesis, glutamate => ornithine (M00028)
Citrate cycle, first carbon oxidation, oxaloacetate => 2-oxoglutarate (M00010)
Citrate cycle, second carbon oxidation, 2-oxoglutarate => oxaloacetate (M00011)
Leucine biosynthesis, 2-oxoisovalerate => 2-oxoisocaproate (M00432)
Pyruvate oxidation, pyruvate => acetyl-CoA (M00307)
